Lactobacillus paracasei strain LC-Ikematsu (Tjmoutinho/Lactobacillus): D-Glutamine and D-glutamate metabolism
Organism: Lacticaseibacillus paracasei
3 reactions and 4 genes.
The model file names no subsystems; reactions are grouped by the subsystem or pathway that their identifiers have in BiGG, VMH, KEGG or MetaCyc, so a group may be only a fragment of its pathway.

- L-Glutamate ⇌ D-Glutamate in the cytosol. glutamate racemase (EC 5.1.1.3), encoded by (1597__SBML_DOT5SBML_DOT__peg_._495 or 1597__SBML_DOT5SBML_DOT__peg_._581) or 1597__SBML_DOT5SBML_DOT__peg_._2592.
- ATP + D-Glutamate + UDP-N-acetylmuramoyl-L-alanine → ADP + Phosphate + H+ + UDP-N-acetylmuramoyl-L-alanyl-D-glutamate in the cytosol. UDP-N-acetylmuramoyl-L-alanine:D-glutamate ligase(ADP-forming) (EC 6.3.2.9), encoded by 1597__SBML_DOT5SBML_DOT__peg_._1326.
- ATP + L-Alanine + UDP-MurNAc → ADP + Phosphate + H+ + UDP-N-acetylmuramoyl-L-alanine in the cytosol. UDP-N-acetylmuramate:L-alanine ligase (ADP-forming) (EC 6.3.2.8), no gene assigned.